Androgen metabolism in Homo sapiens
Subsystem of backUp (SysBioChalmers/LiverCellMetabolismSimulation), a genome-scale metabolic model of Homo sapiens. It holds 31 reactions and 29 genes.

reaction | equation | compartment | EC | gene rule | PMID
HMR_1945 | H+ + NADPH + O2 + pregnenolone -> 17alpha-hydroxypregnenolone + H2O + NADP+ | endoplasmic reticulum | 1.14.99.9 | CYP17A1 | -
HMR_1960 | 17alpha-hydroxypregnenolone + H+ + NADPH + O2 <-> acetate + dehydroepiandrosterone + H2O + NADP+ | endoplasmic reticulum | 1.14.99.- | CYP17A1 or BCO2 | -
HMR_1968: 3Beta-Hydroxy-Delta5-Steroid Dehydrogenase | dehydroepiandrosterone + NAD+ -> 5-androstene-3,17-dione + H+ + NADH | endoplasmic reticulum | 1.1.1.145 | HSD3B1 or HSD3B2 | -
HMR_1971: Steroid Delta-Isomerase | 5-androstene-3,17-dione + H+ + NAD+ -> 4-androstene-3,17-dione + NADH | endoplasmic reticulum | 5.3.3.1 | HSD3B1 or HSD3B2 | -
HMR_1974 | 4-androstene-3,17-dione + H+ + NADPH -> NADP+ + testosterone | endoplasmic reticulum | 1.1.1.62, 1.1.1.64 | HSD17B6 or HSD17B2 or ENSG00000099251 or HSD17B1 or ENSG00000112474 or HSD17B3 or HSD17B7 or HSD17B12 or AKR1C3 or HSD17B11 or HSD17B8 or ENSG00000225312 or ENSG00000228357 or ENSG00000228712 or ENSG00000232357 | -
HMR_1977 | H+ + NADPH + testosterone -> 5-alpha-dihydrotestosterone + NADP+ | endoplasmic reticulum | 1.3.1.22 | ENSG00000049319 or SRD5A3 or SRD5A1 | -
HMR_2024 | 5-alpha-dihydrotestosterone + NADH <-> androstenediol + H+ + NAD+ | endoplasmic reticulum | 1.1.1.145 | HSD3B1 or HSD3B2 | -
HMR_2015 | 4-androstene-3,17-dione + H+ + NADPH <-> 5alpha-androstane-3,17-dione + NADP+ | endoplasmic reticulum | 1.3.1.22 | ENSG00000049319 or SRD5A3 or SRD5A1 | -
HMR_2017 | 5alpha-androstane-3,17-dione + H+ + NADH -> androsterone + NAD+ | endoplasmic reticulum | 1.1.1.209, 1.1.1.213, 1.1.1.50 | AKR1C2 or AKR1C1 or AKR1C3 or AKR1C4 | -
HMR_2019 | 5alpha-androstane-3,17-dione + H+ + NADPH -> androsterone + NADP+ | endoplasmic reticulum | 1.1.1.209, 1.1.1.213, 1.1.1.50 | AKR1C2 or AKR1C1 or AKR1C3 or AKR1C4 | -
HMR_2020 | androsterone sulfate + H2O <-> androsterone + sulfate | cytosol | 3.1.6.2 | STS | -
HMR_2025 | 5-alpha-dihydrotestosterone + sulfate <-> 5alpha-dihydrotestosterone-sulfate + H2O | cytosol | 3.1.6.2 | STS | -
HMR_1944: Steroid 17Alpha-Monooxygenase | H+ + NADPH + O2 + pregnenolone -> 17alpha-hydroxypregnenolone + H2O + NADP+ | cytosol | 1.14.99.9 | CYP17A1 | -
HMR_1958: 17Alpha-Hydroxypregnenolone Acetaldehyde-Lyase | 17alpha-hydroxypregnenolone + 2 H+ + 2 NADPH + O2 -> acetaldehyde + dehydroepiandrosterone + 2 H2O + 2 NADP+ | cytosol | 4.1.2.30 | CYP17A1 | -
HMR_1967: 3Beta-Hydroxy-Delta5-Steroid Dehydrogenase | dehydroepiandrosterone + NAD+ -> 5-androstene-3,17-dione + H+ + NADH | cytosol | 1.1.1.145 | HSD3B1 or HSD3B2 | -
HMR_1970: Steroid Delta-Isomerase | 5-androstene-3,17-dione + H+ + NAD+ -> 4-androstene-3,17-dione + NADH | cytosol | 5.3.3.1 | HSD3B1 or HSD3B2 | -
HMR_1973 | 4-androstene-3,17-dione + H+ + NADPH -> NADP+ + testosterone | cytosol | 1.1.1.62, 1.1.1.64 | HSD17B6 or HSD17B2 or ENSG00000099251 or HSD17B1 or ENSG00000112474 or HSD17B3 or HSD17B7 or HSD17B12 or AKR1C3 or HSD17B11 or HSD17B8 or ENSG00000225312 or ENSG00000228357 or ENSG00000228712 or ENSG00000232357 | -
HMR_1976: 3-Oxo-5Alpha-Steroid 4-Dehydrogenase (NADP+) | H+ + NADPH + testosterone -> 5-alpha-dihydrotestosterone + NADP+ | cytosol | 1.3.1.22 | ENSG00000049319 or SRD5A3 or SRD5A1 | -
HMR_1978 | 5-alpha-dihydrotestosterone + H+ + NADPH <-> 5alpha-androstane-3alpha,17beta-diol + NADP+ | cytosol | 1.1.1.50 | AKR1C4 | -
HMR_2022 | 5-alpha-dihydrotestosterone + NADH <-> androstenediol + H+ + NAD+ | cytosol | 1.1.1.145 | HSD3B1 or HSD3B2 | -
HMR_2014: Delta4-3-Oxosteroid 5Beta-Reductase | 4-androstene-3,17-dione + H+ + NADPH <-> 5alpha-androstane-3,17-dione + NADP+ | cytosol | 1.3.1.3, 1.3.99.6 | AKR1D1 | -
HMR_2016: 3 (Or 17)Alpha-Hydroxysteroid Dehydrogenase | 5alpha-androstane-3,17-dione + H+ + NADH -> androsterone + NAD+ | cytosol | 1.1.1.209, 1.1.1.213, 1.1.1.50 | AKR1C2 or AKR1C1 or AKR1C3 or AKR1C4 | -
HMR_2018: 3 (Or 17)Alpha-Hydroxysteroid Dehydrogenase | 5alpha-androstane-3,17-dione + H+ + NADPH -> androsterone + NADP+ | cytosol | 1.1.1.209, 1.1.1.213, 1.1.1.50 | AKR1C2 or AKR1C1 or AKR1C3 or AKR1C4 | -
HMR_1969 | dehydroepiandrosterone + PAPS -> dehydroepiandrosterone sulfate + PAP | cytosol | 2.8.2.4 | SULT1E1 | -
HMR_1959 | 17alpha-hydroxypregnenolone + H+ + NADPH + O2 -> acetate + dehydroepiandrosterone + H2O + NADP+ | cytosol | 1.14.99.- | CYP17A1 or BCO2 | -
HMR_1962: Alcohol Sulfotransferase | 17alpha-hydroxypregnenolone + PAPS -> 17alpha-hydroxypregnenolone sulfate + PAP | cytosol | 2.8.2.2 | SULT2B1 | -
HMR_1963 | 17alpha-hydroxypregnenolone sulfate + H2O -> 17alpha-hydroxypregnenolone + sulfate | cytosol | 3.1.6.2 | STS | -
HMR_1982: 3Beta-Hydroxy-Delta5-Steroid Dehydrogenase | 17alpha-hydroxypregnenolone + NAD+ -> H+ + NADH + pregn-5-ene-3,20-dione-17-ol | cytosol | 1.1.1.145 | HSD3B1 or HSD3B2 | -
HMR_1983: Steroid Delta-Isomerase | pregn-5-ene-3,20-dione-17-ol -> 17alpha-hydroxyprogesterone | cytosol | 5.3.3.1 | HSD3B1 or HSD3B2 | -
HMR_1952 | PAPS + pregnenolone -> PAP + pregnenolone sulfate | cytosol | 2.8.2.2 | SULT2B1 | -
HMR_1953 | H2O + pregnenolone sulfate -> pregnenolone + sulfate | cytosol | 3.1.6.2 | STS | -

Genes: CYP17A1, SULT2B1, STS, BCO2, HSD3B1, HSD3B2, SULT1E1, HSD17B6, HSD17B2, ENSG00000099251, HSD17B1, ENSG00000112474, HSD17B3, HSD17B7, HSD17B12, AKR1C3, HSD17B11, HSD17B8, ENSG00000225312, ENSG00000228357, ENSG00000228712, ENSG00000232357, ENSG00000049319, SRD5A3, SRD5A1, AKR1C4, AKR1D1, AKR1C2, AKR1C1